One subsystem of KBase model GCF_000318015.1, a genome-scale metabolic model of Bordetella bronchiseptica 253: 46 reactions and 41 genes.
The model file names no subsystems; reactions are grouped by the subsystem or pathway that their identifiers have in BiGG, VMH, KEGG or MetaCyc, so a group may be only a fragment of its pathway.

1. guanosine-3',5'-bis(diphosphate) 3'-diphosphohydrolase, EC 3.1.7.2
   H2O + Guanosine 3',5'-bis(diphosphate) → PPi + GDP  (cytosol)
   Genes: BN112_0775

2. (S)-ureidoglycolate amidohydrolase (decarboxylating), EC 3.5.1.116, 3.5.3.19
   H2O + 2 H+ + Ureidoglycolate → CO2 + 2 NH3 + Glyoxalate  (cytosol)
   Genes: BN112_2739 and BN112_2959

3. ATP:AMP phosphotransferase, EC 2.7.4.3
   ATP + AMP + H+ ⇌ 2 ADP  (cytosol)
   Genes: BN112_1511

4. AMP phosphoribohydrolase, EC 3.2.2.4
   H2O + AMP ⇌ ribose-5-phosphate + Adenine  (cytosol)
   Genes: BN112_0768

5. AMP:diphosphate phospho-D-ribosyltransferase, EC 2.4.2.7, 2.4.2.8
   PRPP + Adenine → PPi + AMP + H+  (cytosol)
   Genes: BN112_3929

6. Adenosine:phosphate alpha-D-ribosyltransferase, EC 2.4.2.1
   Phosphate + Adenosine ⇌ Adenine + Ribose 1-phosphate  (cytosol)
   Genes: BN112_3763

7. Deoxyadenosine:orthophosphate ribosyltransferase, EC 2.4.2.1
   Phosphate + Deoxyadenosine ⇌ Adenine + deoxyribose-1-phosphate  (cytosol)
   Genes: BN112_3763

8. Deoxyguanosine:orthophosphate ribosyltransferase, EC 2.4.2.1, 2.4.2.4
   Phosphate + Deoxyguanosine ⇌ Guanine + deoxyribose-1-phosphate  (cytosol)
   Genes: BN112_3763

9. guanosine:phosphate alpha-D-ribosyltransferase, EC 2.4.2.1, 2.4.2.15
   Phosphate + Guanosine ⇌ Guanine + Ribose 1-phosphate  (cytosol)
   Genes: BN112_3763

10. inosine:phosphate alpha-D-ribosyltransferase, EC 2.4.2.1, 2.4.2.15
   Phosphate + Inosine ⇌ HYXN + Ribose 1-phosphate  (cytosol)
   Genes: BN112_3763

11. Deoxyinosine:orthophosphate ribosyltransferase, EC 2.4.2.1, 2.4.2.4
   Phosphate + Deoxyinosine ⇌ HYXN + deoxyribose-1-phosphate  (cytosol)
   Genes: BN112_3763

12. Xanthosine:orthophosphate ribosyltransferase, EC 2.4.2.-, 2.4.2.1
   Phosphate + Xanthosine ⇌ XAN + Ribose 1-phosphate  (cytosol)
   Genes: BN112_3763

13. 1-(5-Phospho-D-ribosyl)-5-amino-4-imidazolecarboxylate carboxy-lyase, EC 4.1.1.21
   H+ + 5'-Phosphoribosyl-4-carboxy-5-aminoimidazole → CO2 + AIR  (cytosol)
   Genes: (BN112_2044 and BN112_2043) or BN112_2043 or BN112_2044

14. 2-(Formamido)-N1-(5-phosphoribosyl)acetamidine cyclo-ligase (ADP-forming), EC 6.3.3.1
   ATP + 5'-Phosphoribosylformylglycinamidine ⇌ ADP + Phosphate + H+ + AIR  (cytosol)
   Genes: BN112_4343

15. (S)-Ureidoglycolate:NADP+ oxidoreductase, EC 1.1.1.154
   NADP + Ureidoglycolate ⇌ NADPH + H+ + Oxalurate  (cytosol)
   Genes: BN112_4460 and BN112_3867 and BN112_0200

16. (S)-Ureidoglycolate:NAD+ oxidoreductase, EC 1.1.1.154, 1.1.1.350
   NAD + Ureidoglycolate ⇌ NADH + H+ + Oxalurate  (cytosol)
   Genes: BN112_4460 and BN112_3867 and BN112_0200

17. rxn04457
   5-Hydroxy-2-oxo-4-ureido-2,5-dihydro-1H-imidazole-5-carboxylate → CO2 + (R)-Allantoin  (cytosol)

18. 5-phosphoribosylamine:diphosphate phospho-alpha-D-ribosyltransferase (glutamate-amidating), EC 2.4.2.14
   H2O + L-Glutamine + PRPP → PPi + L-Glutamate + H+ + 5-Phosphoribosylamine  (cytosol)
   Genes: BN112_0416

19. 5-Phospho-D-ribosylamine:glycine ligase (ADP-forming), EC 6.3.4.13
   ATP + Glycine + 5-Phosphoribosylamine → ADP + Phosphate + H+ + GAR  (cytosol)
   Genes: BN112_1645

20. 10-Formyltetrahydrofolate:5'-phosphoribosylglycinamide formyltransferase, EC 2.1.2.2
   10-Formyltetrahydrofolate + GAR ⇌ H+ + Tetrahydrofolate + N-Formyl-GAR  (cytosol)
   Genes: BN112_1343

21. 10-Formyltetrahydrofolate:5'-phosphoribosyl-5-amino-4-imidazolecarboxamide formyltransferase, EC 2.1.2.3
   10-Formyltetrahydrofolate + AICAR ⇌ Tetrahydrofolate + FAICAR  (cytosol)
   Genes: BN112_4402

22. IMP 1,2-hydrolase (decyclizing), EC 2.1.2.3, 3.5.4.10
   H2O + IMP ⇌ FAICAR  (cytosol)
   Genes: BN112_4402

23. 5'-Phosphoribosylformylglycinamide:L-glutamine amido-ligase (ADP-forming), EC 6.3.5.3
   H2O + ATP + L-Glutamine + N-Formyl-GAR → ADP + Phosphate + L-Glutamate + H+ + 5'-Phosphoribosylformylglycinamidine  (cytosol)
   Genes: BN112_0137

24. ATP:GDP phosphotransferase, EC 2.7.4.6
   ATP + GDP ⇌ ADP + GTP  (cytosol)
   Genes: BN112_0981

25. IMP:L-aspartate ligase (GDP-forming), EC 6.3.4.4
   GTP + L-Aspartate + IMP → Phosphate + GDP + 2 H+ + Adenylosuccinate  (cytosol)
   Genes: BN112_0967

26. N6-(1,2-dicarboxyethyl)AMP AMP-lyase (fumarate-forming), EC 4.3.2.2
   Adenylosuccinate ⇌ AMP + Fumarate  (cytosol)
   Genes: BN112_1562

27. 1-(5'-Phosphoribosyl)-5-amino-4-(N-succinocarboxamide)-imidazole AMP-lyase, EC 4.3.2.2
   SAICAR ⇌ H+ + Fumarate + AICAR  (cytosol)
   Genes: BN112_1562

28. P1,P4-bis(5'-adenosyl)-tetraphosphate nucleotidebisphosphohydrolase, EC 3.6.1.41
   H2O + AppppA → 2 ADP  (cytosol)
   Genes: BN112_4022

29. ATP:(d)GMP phosphotransferase, EC 2.7.4.12, 2.7.4.8
   ATP + H+ + dGMP ⇌ ADP + dGDP  (cytosol)
   Genes: BN112_0773

30. ATP:dGDP phosphotransferase, EC 2.7.4.6
   ATP + dGDP ⇌ ADP + dGTP  (cytosol)
   Genes: BN112_0981

31. 1-(5-Phosphoribosyl)-5-amino-4-carboxyimidazole:L-aspartate ligase (ADP-forming), EC 6.3.2.6
   ATP + L-Aspartate + 5'-Phosphoribosyl-4-carboxy-5-aminoimidazole → ADP + Phosphate + H+ + SAICAR  (cytosol)
   Genes: BN112_2049

32. ATP:IDP phosphotransferase, EC 2.7.4.6
   ATP + IDP ⇌ ADP + ITP  (cytosol)
   Genes: BN112_0981

33. ADPribose ribophosphohydrolase, EC 3.6.1.-, 3.6.1.13, 3.6.1.21
   H2O + ADPribose → AMP + 2 H+ + ribose-5-phosphate  (cytosol)
   Genes: BN112_1100

34. 2'-Deoxyadenosine 5'-diphosphate:oxidized-thioredoxin 2'-oxidoreductase, EC 1.17.4.1
   ADP + trdrd → H2O + dADP + trdox  (cytosol)
   Genes: BN112_4045 or BN112_4046

35. ATP:dAMP phosphotransferase, EC 2.7.4.11, 2.7.4.3
   ATP + H+ + dAMP ⇌ ADP + dADP  (cytosol)
   Genes: BN112_1511

36. ATP:dADP phosphotransferase, EC 2.7.4.6
   ATP + dADP ⇌ ADP + dATP  (cytosol)
   Genes: BN112_0981

37. ATP:sulfate adenylyltransferase, EC 2.7.7.4
   ATP + Sulfate ⇌ PPi + APS  (cytosol)
   Genes: BN112_1252 or BN112_1251

38. ATP:GTP 3'-diphosphotransferase, EC 2.7.6.5
   ATP + GTP ⇌ AMP + 2 H+ + Guanosine 5'-triphosphate,3'-diphosphate  (cytosol)
   Genes: BN112_4639 or BN112_0775

39. ATP diphosphate-lyase (cyclizing; 3',5'-cyclic-AMP-forming), EC 4.6.1.1
   ATP → PPi + H+ + cAMP  (cytosol)
   Genes: (BN112_2666 and BN112_2499) or (BN112_2499 and BN112_2666)

40. Urea amidohydrolase, EC 3.5.1.5
   H2O + 2 H+ + Urea → CO2 + 2 NH3  (cytosol)
   Genes: (BN112_4093 and BN112_4091 and BN112_4094) or (BN112_4097 and BN112_4090 and BN112_4095 and BN112_4096)

41. IMP:NAD+ oxidoreductase, EC 1.1.1.205
   H2O + NAD + IMP ⇌ NADH + H+ + XMP  (cytosol)
   Genes: BN112_0151

42. Xanthosine-5'-phosphate:L-glutamine amido-ligase (AMP-forming), EC 6.3.5.2
   H2O + ATP + L-Glutamine + XMP → PPi + AMP + L-Glutamate + 3 H+ + GMP  (cytosol)

43. ATP:GMP phosphotransferase, EC 2.7.4.8
   ATP + H+ + GMP ⇌ ADP + GDP  (cytosol)
   Genes: BN112_0773

44. 2'-Deoxyguanosine 5'-diphosphate:oxidized-thioredoxin 2'-oxidoreductase, EC 1.17.4.1
   GDP + trdrd → H2O + dGDP + trdox  (cytosol)
   Genes: BN112_4045 or BN112_4046

45. Deoxyadenosine aminohydrolase, EC 3.5.4.4
   H2O + H+ + Deoxyadenosine → NH3 + Deoxyinosine  (cytosol)
   Genes: BN112_2205

46. Adenosine aminohydrolase, EC 3.5.4.4
   H2O + H+ + Adenosine → NH3 + Inosine  (cytosol)
   Genes: BN112_2205

Subsystem: Purine metabolism